SRR9274601.asm1 (Gibbons-Lab/2021_microbiome_course_data): Transport, Inner Membrane (part 2 of 2)
Organism: an organism or community that the file does not name
231 reactions and 83 genes.
The model file names no subsystems; reactions are grouped by the subsystem or pathway that their identifiers have in BiGG, VMH, KEGG or MetaCyc, so a group may be only a fragment of its pathway.

125. Nitrate transport via ABC system (periplasm) (NO3abcpp), EC 3.6.3.26
   ATP [cytosol] + H2O [cytosol] + Nitrate [periplasm] -> ADP [cytosol] + H+ [cytosol] + Nitrate [cytosol] + Phosphate [cytosol]
   Genes: k141_111_4 or k141_203_14 or k141_7_116

126. Nitrate transport in via proton symport (periplasm) (NO3t2pp)
   H+ [periplasm] + Nitrate [periplasm] -> H+ [cytosol] + Nitrate [cytosol]
   Genes: k141_122_21

127. Phosphatidate transport via ABC system (n-C12:0, periplasm) (PA120abcpp)
   ATP [cytosol] + H2O [cytosol] + 1,2-didodecanoyl-sn-glycerol 3-phosphate [cytosol] -> ADP [cytosol] + H+ [cytosol] + 1,2-didodecanoyl-sn-glycerol 3-phosphate [periplasm] + Phosphate [cytosol]
   Genes: k141_277_59

128. Phosphatidate transport via ABC system (n-C14:0, periplasm) (PA140abcpp)
   ATP [cytosol] + H2O [cytosol] + 1,2-ditetradecanoyl-sn-glycerol 3-phosphate [cytosol] -> ADP [cytosol] + H+ [cytosol] + 1,2-ditetradecanoyl-sn-glycerol 3-phosphate [periplasm] + Phosphate [cytosol]
   Genes: k141_277_59

129. Phosphatidate transport via ABC system (n-C14:1, periplasm) (PA141abcpp)
   ATP [cytosol] + H2O [cytosol] + 1,2-ditetradec-7-enoyl-sn-glycerol 3-phosphate [cytosol] -> ADP [cytosol] + H+ [cytosol] + 1,2-ditetradec-7-enoyl-sn-glycerol 3-phosphate [periplasm] + Phosphate [cytosol]
   Genes: k141_277_59

130. Phosphatidate transport via ABC system (n-C16:0, periplasm) (PA160abcpp)
   ATP [cytosol] + H2O [cytosol] + 1,2-dihexadecanoyl-sn-glycerol 3-phosphate [cytosol] -> ADP [cytosol] + H+ [cytosol] + 1,2-dihexadecanoyl-sn-glycerol 3-phosphate [periplasm] + Phosphate [cytosol]
   Genes: k141_277_59

131. Phosphatidate transport via ABC system (n-C16:1, periplasm) (PA161abcpp)
   ATP [cytosol] + H2O [cytosol] + 1,2-dihexadec-9-enoyl-sn-glycerol 3-phosphate [cytosol] -> ADP [cytosol] + H+ [cytosol] + 1,2-dihexadec-9-enoyl-sn-glycerol 3-phosphate [periplasm] + Phosphate [cytosol]
   Genes: k141_277_59

132. Phosphatidate transport via ABC system (n-C18:0, periplasm) (PA180abcpp)
   ATP [cytosol] + H2O [cytosol] + 1,2-dioctadecanoyl-sn-glycerol 3-phosphate [cytosol] -> ADP [cytosol] + H+ [cytosol] + 1,2-dioctadecanoyl-sn-glycerol 3-phosphate [periplasm] + Phosphate [cytosol]
   Genes: k141_277_59

133. Phosphatidate transport via ABC system (n-C18:1, periplasm) (PA181abcpp)
   ATP [cytosol] + H2O [cytosol] + 1,2-dioctadec-11-enoyl-sn-glycerol 3-phosphate [cytosol] -> ADP [cytosol] + H+ [cytosol] + 1,2-dioctadec-11-enoyl-sn-glycerol 3-phosphate [periplasm] + Phosphate [cytosol]
   Genes: k141_277_59

134. Phosphatidylethanolamine transport via ABC system (n-C12:0, periplasm) (PE120abcpp)
   ATP [cytosol] + H2O [cytosol] + Phosphatidylethanolamine (didodecanoyl, n-C12:0) [cytosol] -> ADP [cytosol] + H+ [cytosol] + Phosphatidylethanolamine (didodecanoyl, n-C12:0) [periplasm] + Phosphate [cytosol]
   Genes: k141_277_59

135. Phosphatidylethanolamine transport via ABC system (n-C14:0, periplasm) (PE140abcpp)
   ATP [cytosol] + H2O [cytosol] + Phosphatidylethanolamine (ditetradecanoyl, n-C14:0) [cytosol] -> ADP [cytosol] + H+ [cytosol] + Phosphatidylethanolamine (ditetradecanoyl, n-C14:0) [periplasm] + Phosphate [cytosol]
   Genes: k141_277_59

136. Phosphatidylethanolamine transport via ABC system (n-C14:1, periplasm) (PE141abcpp)
   ATP [cytosol] + H2O [cytosol] + Phosphatidylethanolamine (ditetradec-7-enoyl, n-C14:1) [cytosol] -> ADP [cytosol] + H+ [cytosol] + Phosphatidylethanolamine (ditetradec-7-enoyl, n-C14:1) [periplasm] + Phosphate [cytosol]
   Genes: k141_277_59

137. Phosphatidylethanolamine transport via ABC system (n-C16:0, periplasm) (PE160abcpp)
   ATP [cytosol] + H2O [cytosol] + Phosphatidylethanolamine (dihexadecanoyl, n-C16:0) [cytosol] -> ADP [cytosol] + H+ [cytosol] + Phosphatidylethanolamine (dihexadecanoyl, n-C16:0) [periplasm] + Phosphate [cytosol]
   Genes: k141_277_59

138. Phosphatidylethanolamine transport via ABC system (n-C16:1, periplasm) (PE161abcpp)
   ATP [cytosol] + H2O [cytosol] + Phosphatidylethanolamine (dihexadec-9enoyl, n-C16:1) [cytosol] -> ADP [cytosol] + H+ [cytosol] + Phosphatidylethanolamine (dihexadec-9enoyl, n-C16:1) [periplasm] + Phosphate [cytosol]
   Genes: k141_277_59

139. Phosphatidylethanolamine transport via ABC system (n-C18:0, periplasm) (PE180abcpp)
   ATP [cytosol] + H2O [cytosol] + Phosphatidylethanolamine (dioctadecanoyl, n-C18:0) [cytosol] -> ADP [cytosol] + H+ [cytosol] + Phosphatidylethanolamine (dioctadecanoyl, n-C18:0) [periplasm] + Phosphate [cytosol]
   Genes: k141_277_59

140. Phosphatidylethanolamine transport via ABC system (n-C18:1, periplasm) (PE181abcpp)
   ATP [cytosol] + H2O [cytosol] + Phosphatidylethanolamine (dioctadec-11-enoyl, n-C18:1) [cytosol] -> ADP [cytosol] + H+ [cytosol] + Phosphatidylethanolamine (dioctadec-11-enoyl, n-C18:1) [periplasm] + Phosphate [cytosol]
   Genes: k141_277_59

141. Phosphatidylglycerol transport via ABC system (n-C12:0, periplasm) (PG120abcpp)
   ATP [cytosol] + H2O [cytosol] + Phosphatidylglycerol (didodecanoyl, n-C12:0) [cytosol] -> ADP [cytosol] + H+ [cytosol] + Phosphatidylglycerol (didodecanoyl, n-C12:0) [periplasm] + Phosphate [cytosol]
   Genes: k141_277_59

142. Phosphatidylglycerol transport via ABC system (n-C14:0, periplasm) (PG140abcpp)
   ATP [cytosol] + H2O [cytosol] + Phosphatidylglycerol (ditetradecanoyl, n-C14:0) [cytosol] -> ADP [cytosol] + H+ [cytosol] + Phosphatidylglycerol (ditetradecanoyl, n-C14:0) [periplasm] + Phosphate [cytosol]
   Genes: k141_277_59

143. Phosphatidylglycerol transport via ABC system (n-C14:1, periplasm) (PG141abcpp)
   ATP [cytosol] + H2O [cytosol] + Phosphatidylglycerol (ditetradec-7-enoyl, n-C14:1) [cytosol] -> ADP [cytosol] + H+ [cytosol] + Phosphatidylglycerol (ditetradec-7-enoyl, n-C14:1) [periplasm] + Phosphate [cytosol]
   Genes: k141_277_59

144. Phosphatidylglycerol transport via ABC system (n-C16:0, periplasm) (PG160abcpp)
   ATP [cytosol] + H2O [cytosol] + Phosphatidylglycerol (dihexadecanoyl, n-C16:0) [cytosol] -> ADP [cytosol] + H+ [cytosol] + Phosphatidylglycerol (dihexadecanoyl, n-C16:0) [periplasm] + Phosphate [cytosol]
   Genes: k141_277_59

145. Phosphatidylglycerol transport via ABC system (n-C16:1, periplasm) (PG161abcpp)
   ATP [cytosol] + H2O [cytosol] + Phosphatidylglycerol (dihexadec-9-enoyl, n-C16:1) [cytosol] -> ADP [cytosol] + H+ [cytosol] + Phosphatidylglycerol (dihexadec-9-enoyl, n-C16:1) [periplasm] + Phosphate [cytosol]
   Genes: k141_277_59

146. Phosphatidylglycerol transport via ABC system (n-C18:0, periplasm) (PG180abcpp)
   ATP [cytosol] + H2O [cytosol] + Phosphatidylglycerol (dioctadecanoyl, n-C18:0) [cytosol] -> ADP [cytosol] + H+ [cytosol] + Phosphatidylglycerol (dioctadecanoyl, n-C18:0) [periplasm] + Phosphate [cytosol]
   Genes: k141_277_59

147. Phosphatidylglycerol transport via ABC system (n-C18:1, periplasm) (PG181abcpp)
   ATP [cytosol] + H2O [cytosol] + Phosphatidylglycerol (dioctadec-11-enoyl, n-C18:1) [cytosol] -> ADP [cytosol] + H+ [cytosol] + Phosphatidylglycerol (dioctadec-11-enoyl, n-C18:1) [periplasm] + Phosphate [cytosol]
   Genes: k141_277_59

148. Phosphatidylglycerophosphate transport via ABC system (n-C12:0, periplasm) (PGP120abcpp)
   ATP [cytosol] + H2O [cytosol] + Phosphatidylglycerophosphate (didodecanoyl, n-C12:0) [cytosol] -> ADP [cytosol] + H+ [cytosol] + Phosphatidylglycerophosphate (didodecanoyl, n-C12:0) [periplasm] + Phosphate [cytosol]
   Genes: k141_277_59

149. Phosphatidylglycerophosphate transport via ABC system (n-C14:0, periplasm) (PGP140abcpp)
   ATP [cytosol] + H2O [cytosol] + Phosphatidylglycerophosphate (ditetradecanoyl, n-C14:0) [cytosol] -> ADP [cytosol] + H+ [cytosol] + Phosphatidylglycerophosphate (ditetradecanoyl, n-C14:0) [periplasm] + Phosphate [cytosol]
   Genes: k141_277_59

150. Phosphatidylglycerophosphate transport via ABC system (n-C14:1, periplasm) (PGP141abcpp)
   ATP [cytosol] + H2O [cytosol] + Phosphatidylglycerophosphate (ditetradec-7-enoyl, n-C14:1) [cytosol] -> ADP [cytosol] + H+ [cytosol] + Phosphatidylglycerophosphate (ditetradec-7-enoyl, n-C14:1) [periplasm] + Phosphate [cytosol]
   Genes: k141_277_59

151. Phosphatidylglycerophosphate transport via ABC system (n-C16:0, periplasm) (PGP160abcpp)
   ATP [cytosol] + H2O [cytosol] + Phosphatidylglycerophosphate (dihexadecanoyl, n-C16:0) [cytosol] -> ADP [cytosol] + H+ [cytosol] + Phosphatidylglycerophosphate (dihexadecanoyl, n-C16:0) [periplasm] + Phosphate [cytosol]
   Genes: k141_277_59

152. Phosphatidylglycerophosphate transport via ABC system (n-C16:1, periplasm) (PGP161abcpp)
   ATP [cytosol] + H2O [cytosol] + Phosphatidylglycerophosphate (dihexadec-9-enoyl, n-C16:1) [cytosol] -> ADP [cytosol] + H+ [cytosol] + Phosphatidylglycerophosphate (dihexadec-9-enoyl, n-C16:1) [periplasm] + Phosphate [cytosol]
   Genes: k141_277_59

153. Phosphatidylglycerophosphate transport via ABC system (n-C18:0, periplasm) (PGP180abcpp)
   ATP [cytosol] + H2O [cytosol] + Phosphatidylglycerophosphate (dioctadecanoyl, n-C18:0) [cytosol] -> ADP [cytosol] + H+ [cytosol] + Phosphatidylglycerophosphate (dioctadecanoyl, n-C18:0) [periplasm] + Phosphate [cytosol]
   Genes: k141_277_59

154. Phosphatidylglycerophosphate transport via ABC system (n-C18:1, periplasm) (PGP181abcpp)
   ATP [cytosol] + H2O [cytosol] + Phosphatidylglycerophosphate (dioctadec-11-enoyl, n-C18:1) [cytosol] -> ADP [cytosol] + H+ [cytosol] + Phosphatidylglycerophosphate (dioctadec-11-enoyl, n-C18:1) [periplasm] + Phosphate [cytosol]
   Genes: k141_277_59

155. Phosphate transport in via three Na+ symporter (periplasm) (PIt7ipp)
   3 Sodium [periplasm] + Phosphate [periplasm] -> 3 Sodium [cytosol] + Phosphate [cytosol]
   Genes: k141_103_28

156. Inorganic diphosphatase (one proton translocation) (periplasm) (PPA_1pp), EC 3.6.1.1
   H2O [cytosol] + Diphosphate [cytosol] -> H+ [periplasm] + 2 Phosphate [cytosol]
   Genes: k141_277_90

157. Na+/Propionate symporter (periplasm) (PPAt4pp)
   Sodium [periplasm] + Propionate (n-C3:0) [periplasm] -> Sodium [cytosol] + Propionate (n-C3:0) [cytosol]

158. Propanol transport in via proton symport (periplasm) (PPOHt2pp)
   H+ [periplasm] + 1-Propanol [periplasm] -> H+ [cytosol] + 1-Propanol [cytosol]

159. L-Prolinylglycine (Pro-Gly) transport via ABC system (periplasm) (PROGLYabcpp)
   ATP [cytosol] + H2O [cytosol] + L-Prolinylglycine [periplasm] -> ADP [cytosol] + H+ [cytosol] + Phosphate [cytosol] + L-Prolinylglycine [cytosol]
   Genes: k141_111_4

160. L-proline transport via ABC system (periplasm) (PROabcpp)
   ATP [cytosol] + H2O [cytosol] + L-Proline [periplasm] -> ADP [cytosol] + H+ [cytosol] + Phosphate [cytosol] + L-Proline [cytosol]
   Genes: k141_184_56 or k141_248_11 or k141_255_113 or (k141_184_56 and k141_184_57)

161. Putrescine transport via ABC system (periplasm) (PTRCabcpp), EC 3.6.3.31
   ATP [cytosol] + H2O [cytosol] + Putrescine [periplasm] -> ADP [cytosol] + H+ [cytosol] + Phosphate [cytosol] + Putrescine [cytosol]
   Genes: k141_204_105 or k141_204_107 or (k141_203_14 and k141_204_105) or (k141_204_105 and k141_204_107) or (k141_204_106 and k141_204_107) or (k141_203_14 and k141_204_105 and k141_204_106) or (k141_204_105 and k141_204_106 and k141_204_107) or (k141_204_105 and k141_204_106 and k141_277_83)

162. Pyruvate reversible transport via proton symport (periplasm) (PYRt2rpp)
   H+ [periplasm] + Pyruvate [periplasm] -> H+ [cytosol] + Pyruvate [cytosol]

163. P methyltoluene passive diffusion (P_XYLtpp)
   P-methyltoluene [periplasm] -> P-methyltoluene [cytosol]

164. R 3 Hydroxy acid transport diffusion C70   periplasm (RHA70tpp)
   3 hydroxyheptanoic acid [periplasm] <-> 3 hydroxyheptanoic acid [cytosol]

165. R 3 Hydroxyphenyl acid transport diffusion C50   periplasm (RHAP50tpp)
   3 Hydroxy 5 phenylpentanoic acic [periplasm] <-> 3 Hydroxy 5 phenylpentanoic acic [cytosol]

166. R 3 Hydroxyphenyl acid transport diffusion C60   periplasm (RHAP60tpp)
   3 Hydroxy 6 phenylhexanoic acid [periplasm] <-> 3 Hydroxy 6 phenylhexanoic acid [cytosol]

167. R 3 Hydroxyphenyl acid transport diffusion C70   periplasm (RHAP70tpp)
   3 Hydroxy 7 phenylheptanoic acid [periplasm] <-> 3 Hydroxy 7 phenylheptanoic acid [cytosol]

168. R 3 Hydroxyphenyl acid transport diffusion C80   periplasm (RHAP80tpp)
   3 Hydroxy 8 phenyloctanoic acid [periplasm] <-> 3 Hydroxy 8 phenyloctanoic acid [cytosol]

169. D-ribose transport via ABC system (periplasm) (RIBabcpp), EC 3.6.3.17
   ATP [cytosol] + H2O [cytosol] + D-Ribose [periplasm] -> ADP [cytosol] + H+ [cytosol] + Phosphate [cytosol] + D-Ribose [cytosol]
   Genes: k141_182_2 or k141_204_7 or k141_253_91

170. L-rhamnose transport via proton symport (periplasm) (RMNtpp)
   H+ [periplasm] + L-Rhamnose [periplasm] -> H+ [cytosol] + L-Rhamnose [cytosol]
   Genes: k141_7_75

171. Salmochelin S4 transport via ABC system periplasm (SALCHS4abcpp)
   ATP [cytosol] + H2O [cytosol] + Salmochelin-S4 [cytosol] -> ADP [cytosol] + H+ [cytosol] + Phosphate [cytosol] + Salmochelin-S4 [periplasm]
   Genes: k141_277_59

172. Sulfite transport via ABC system (periplasm) (SO3abcpp)
   ATP [cytosol] + H2O [cytosol] + Sulfite [periplasm] -> ADP [cytosol] + H+ [cytosol] + Phosphate [cytosol] + Sulfite [cytosol]
   Genes: k141_203_14 or k141_240_11

173. Sulfate transport via sodium symport (SO4t4pp_1)
   Sodium [periplasm] + Sulfate [periplasm] -> Sodium [cytosol] + Sulfate [cytosol]
   Genes: k141_204_31

174. Sucrose transport via PEP:Pyr  (periplasm) (SUCptspp)
   Phosphoenolpyruvate [cytosol] + Sucrose [periplasm] -> Pyruvate [cytosol] + Sucrose 6-phosphate [cytosol]
   Genes: k141_151_91

175. D-tartrate transport via proton symport (3 H) (periplasm) (TARTt2_3pp)
   3 H+ [periplasm] + D-tartrate [periplasm] -> 3 H+ [cytosol] + D-tartrate [cytosol]
   Genes: k141_221_8

176. Taurine transport via ABC system (periplasm) (TAURabcpp), EC 3.6.3.36
   ATP [cytosol] + H2O [cytosol] + Taurine [periplasm] -> ADP [cytosol] + H+ [cytosol] + Phosphate [cytosol] + Taurine [cytosol]
   Genes: k141_111_4 or k141_203_14

177. Thymidine transport in via proton symport (periplasm) (THMDt2pp)
   H+ [periplasm] + Thymidine [periplasm] -> H+ [cytosol] + Thymidine [cytosol]
   Genes: k141_55_36

178. L-threonine transport via ABC system (periplasm) (THRabcpp)
   ATP [cytosol] + H2O [cytosol] + L-Threonine [periplasm] -> ADP [cytosol] + H+ [cytosol] + Phosphate [cytosol] + L-Threonine [cytosol]
   Genes: k141_240_13

179. Trinitrotoluene transport via diffusion  periplasm to cytosol  irreversible (TNTtpp)
   2 4 6 Trinitrotoluene [periplasm] -> 2 4 6 Trinitrotoluene [cytosol]

180. Toluene transport in via proton symport (TOLt2pp)
   H+ [periplasm] + Toluene [periplasm] -> H+ [cytosol] + Toluene [cytosol]

181. Trehalose transport via PEP:Pyr PTS (periplasm) (TREptspp), EC 2.7.1.69
   Phosphoenolpyruvate [cytosol] + Trehalose [periplasm] -> Pyruvate [cytosol] + Alpha,alpha'-Trehalose 6-phosphate [cytosol]
   Genes: k141_151_91

182. Tetracycline transport (TTRCYCt2pp)
   H+ [periplasm] + Tetracycline [periplasm] -> H+ [cytosol] + Tetracycline [cytosol]

183. Uric acid transporter (URATEtpp)
   H+ [periplasm] + Urate [periplasm] -> H+ [cytosol] + Urate [cytosol]
   Genes: k141_70_1

184. Urea transport via facilitate diffusion (periplasm) (UREAtpp)
   Urea [periplasm] <-> Urea [cytosol]
   Genes: k141_174_1

185. Uridine transport in via proton symport (periplasm) (URIt2pp)
   H+ [periplasm] + Uridine [periplasm] -> H+ [cytosol] + Uridine [cytosol]
   Genes: k141_55_36

186. L-valine transport via ABC system (periplasm) (VALabcpp)
   ATP [cytosol] + H2O [cytosol] + L-Valine [periplasm] -> ADP [cytosol] + H+ [cytosol] + Phosphate [cytosol] + L-Valine [cytosol]
   Genes: k141_240_13 or k141_255_113 or (k141_240_13 and k141_248_11)

187. Xanthine transport in via proton symport (periplasm) (XANt2pp)
   H+ [periplasm] + Xanthine [periplasm] -> H+ [cytosol] + Xanthine [cytosol]
   Genes: k141_287_52 or k141_70_1

188. Xanthine reversible transport (periplasm) (XANtpp)
   Xanthine [periplasm] <-> Xanthine [cytosol]

189. Xanthosine transport via proton symport (periplasm) (XTSNt2rpp)
   H+ [periplasm] + Xanthosine [periplasm] -> H+ [cytosol] + Xanthosine [cytosol]
   Genes: k141_55_36

190. D-xylose transport in via proton symport (periplasm) (XYLt2pp)
   H+ [periplasm] + D-Xylose [periplasm] -> H+ [cytosol] + D-Xylose [cytosol]
   Genes: k141_117_58 or k141_149_173

191. Autoinducer-2 ABC transporter (AI2abcpp)
   ATP [cytosol] + H2O [cytosol] + (2R,4S)-2-methyl-2,3,3,4-tetrahydroxytetrahydrofuran [periplasm] -> ADP [cytosol] + H+ [cytosol] + (2R,4S)-2-methyl-2,3,3,4-tetrahydroxytetrahydrofuran [cytosol] + Phosphate [cytosol]
   Genes: k141_204_7

192. Quorum signal AI-2 exporter (AI2tpp)
   (2R,4S)-2-methyl-2,3,3,4-tetrahydroxytetrahydrofuran [cytosol] -> (2R,4S)-2-methyl-2,3,3,4-tetrahydroxytetrahydrofuran [periplasm]

193. L-arabinose transport via ABC system (periplasm) (ARBabcpp), EC 3.6.3.17
   L-Arabinose [periplasm] + ATP [cytosol] + H2O [cytosol] -> ADP [cytosol] + L-Arabinose [cytosol] + H+ [cytosol] + Phosphate [cytosol]
   Genes: k141_253_91

194. L-arabinose transport via proton antiport (periplasm) (ARBt3ipp)
   L-Arabinose [cytosol] + H+ [periplasm] -> L-Arabinose [periplasm] + H+ [cytosol]
   Genes: k141_265_125

195. L-arabinose transport via proton symport (periplasm) (ARBt2rpp)
   L-Arabinose [periplasm] + H+ [periplasm] -> L-Arabinose [cytosol] + H+ [cytosol]
   Genes: k141_127_1

196. Cadmium (Cd+2) transport out via proton antiport (periplasm) (CD2t4pp)
   Cadmium [cytosol] + H+ [periplasm] + Potassium [periplasm] -> Cadmium [periplasm] + H+ [cytosol] + Potassium [cytosol]
   Genes: k141_284_34 or (k141_253_87 and k141_287_57)

197. Ammonium transport out via K+ antiport (periplasm) (NH4t4pp)
   Potassium [cytosol] + Ammonium [periplasm] -> Potassium [periplasm] + Ammonium [cytosol]
   Genes: k141_204_26

198. Cobalt transport out via proton antiporter (periplasm) (COBALTt4pp)
   Co2+ [cytosol] + H+ [periplasm] + Potassium [periplasm] -> Co2+ [periplasm] + H+ [cytosol] + Potassium [cytosol]
   Genes: k141_284_34 or (k141_253_87 and k141_287_57)

199. Iron(II) transport out via antiport (periplasm) (FE2t4pp)
   Fe2+ [cytosol] + H+ [periplasm] + Potassium [periplasm] -> Fe2+ [periplasm] + H+ [cytosol] + Potassium [cytosol]
   Genes: k141_284_34 or (k141_253_87 and k141_287_57)

200. Iron (II) transport via ABC system (GTP) (periplasm) (FE2Gabcpp)
   Fe2+ [periplasm] + GTP [cytosol] + H2O [cytosol] -> Fe2+ [cytosol] + GDP [cytosol] + H+ [cytosol] + Phosphate [cytosol]
   Genes: k141_29_5

201. H+/K+ gastric/non-gastric P-ATPase and ABC ATPase (periplasm) (HKtpp), EC 3.6.3.10, 3.6.3.12
   ATP [cytosol] + H2O [cytosol] + Potassium [periplasm] -> ADP [cytosol] + H+ [periplasm] + Potassium [cytosol] + Phosphate [cytosol]
   Genes: k141_83_18 and k141_83_19 and k141_83_20

202. Nickel transport out via antiport (periplasm) (NI2t4pp)
   H+ [periplasm] + Potassium [periplasm] + Nickel [cytosol] -> H+ [cytosol] + Potassium [cytosol] + Nickel [periplasm]
   Genes: k141_284_34 or (k141_253_87 and k141_287_57)

203. Zinc transport out via antiport (periplasm) (ZN2t4pp)
   H+ [periplasm] + Potassium [periplasm] + Zinc [cytosol] -> H+ [cytosol] + Potassium [cytosol] + Zinc [periplasm]
   Genes: k141_284_34 or (k141_253_87 and k141_287_57)

204. D-carnitine transport via ABC system (periplasm) (CRNDabcpp)
   ATP [cytosol] + D-Carnitine [periplasm] + H2O [cytosol] -> ADP [cytosol] + D-Carnitine [cytosol] + H+ [cytosol] + Phosphate [cytosol]
   Genes: k141_184_56 and k141_184_57

205. L-carnitine/D-carnitine antiporter (periplasm) (CRNt8pp)
   D-Carnitine [cytosol] + L-Carnitine [periplasm] -> D-Carnitine [periplasm] + L-Carnitine [cytosol]

206. Chromate transport via ABC system (periplasm) (CRO4abcpp)
   ATP [cytosol] + Chromate [periplasm] + H2O [cytosol] -> ADP [cytosol] + Chromate [cytosol] + H+ [cytosol] + Phosphate [cytosol]
   Genes: k141_203_14 or k141_240_11

207. Chromate transport out via proton antiport (cytoplasm to periplasm) (CRO4t3pp)
   Chromate [cytosol] + H+ [periplasm] -> Chromate [periplasm] + H+ [cytosol]
   Genes: k141_121_7

208. L-cysteine export via ABC system (cytoplasm to periplasm) (CYSabc2pp), EC 3.6.3.21
   ATP [cytosol] + L-Cysteine [cytosol] + H2O [cytosol] -> ADP [cytosol] + L-Cysteine [periplasm] + H+ [cytosol] + Phosphate [cytosol]
   Genes: (k141_106_10 and k141_255_65) or (k141_106_11 and k141_255_65)

209. L-cysteine uptake via ABC system (periplasm) (CYSabcpp), EC 3.6.3.21
   ATP [cytosol] + L-Cysteine [periplasm] + H2O [cytosol] -> ADP [cytosol] + L-Cysteine [cytosol] + H+ [cytosol] + Phosphate [cytosol]
   Genes: k141_277_83

210. D-arabinose transport via proton symport (periplasm) (DARBt2rpp)
   D Arabinose [periplasm] + H+ [periplasm] -> D Arabinose [cytosol] + H+ [cytosol]
   Genes: k141_127_1

211. D-arabinose transport via proton antiport (periplasm) (DARBt3ipp)
   D Arabinose [cytosol] + H+ [periplasm] -> D Arabinose [periplasm] + H+ [cytosol]
   Genes: k141_265_125

212. Glycine betaine transport via ABC system (periplasm) (GLYBabcpp)
   ATP [cytosol] + Glycine betaine [periplasm] + H2O [cytosol] -> ADP [cytosol] + Glycine betaine [cytosol] + H+ [cytosol] + Phosphate [cytosol]
   Genes: k141_184_56 or (k141_184_56 and k141_184_57) or (k141_184_56 and k141_184_57 and k141_184_58)

213. Glycine betaine transport via proton antiport (periplasm) (GLYBt3pp)
   Glycine betaine [cytosol] + H+ [periplasm] -> Glycine betaine [periplasm] + H+ [cytosol]

214. Glycine transport in via sodium symport (periplasm) (GLYt4pp)
   Glycine [periplasm] + Sodium [periplasm] -> Glycine [cytosol] + Sodium [cytosol]
   Genes: k141_170_4

215. Glycine transport via facillitated diffusion (GLYtpp)
   Glycine [cytosol] <-> Glycine [periplasm]
   Genes: k141_174_1

216. Guanosine transport in via proton symport (periplasm) (GSNt2pp)
   Guanosine [periplasm] + H+ [periplasm] -> Guanosine [cytosol] + H+ [cytosol]
   Genes: k141_55_36

217. Guanosine transport out via proton antiport (periplasm) (GSNt3pp)
   Guanosine [cytosol] + H+ [periplasm] -> Guanosine [periplasm] + H+ [cytosol]
   Genes: k141_43_38

218. Inosine transport in via proton symport (periplasm) (INSt2pp)
   H+ [periplasm] + Inosine [periplasm] -> H+ [cytosol] + Inosine [cytosol]
   Genes: k141_55_36

219. Inosine transport out via proton antiport (perisplasm) (INSt3pp)
   H+ [periplasm] + Inosine [cytosol] -> H+ [cytosol] + Inosine [periplasm]
   Genes: k141_43_38

220. L-lysine transport via ABC system (periplasm) (LYSabcpp), EC 3.6.3.21
   ATP [cytosol] + H2O [cytosol] + L-Lysine [periplasm] -> ADP [cytosol] + H+ [cytosol] + L-Lysine [cytosol] + Phosphate [cytosol]
   Genes: k141_240_11

221. L-lysine transport out via proton antiport (cytoplasm to periplasm) (LYSt3pp)
   H+ [periplasm] + L-Lysine [cytosol] -> H+ [cytosol] + L-Lysine [periplasm]
   Genes: k141_162_2

222. Melibiose transport in via symport (periplasm) (MELIBt2pp)
   H+ [periplasm] + Melibiose [periplasm] -> H+ [cytosol] + Melibiose [cytosol]
   Genes: k141_149_173

223. Melibiose transport in via antiport (periplasm) (MELIBt3ipp)
   H+ [periplasm] + Melibiose [cytosol] -> H+ [cytosol] + Melibiose [periplasm]
   Genes: k141_265_125

224. Manganese transport in via permease (no H+) (MN2tipp)
   Manganese [cytosol] -> Manganese [periplasm]
   Genes: k141_170_108

225. Manganese (Mn+2) transport in via proton symport (periplasm) (MNt2pp)
   H+ [periplasm] + Manganese [periplasm] -> H+ [cytosol] + Manganese [cytosol]
   Genes: k141_151_74 or k141_183_3

226. Protoheme transport via ABC system  periplasm to cytosol (PHEME2abcpp)
   ATP [cytosol] + H2O [cytosol] + Protoheme [periplasm] -> ADP [cytosol] + H+ [cytosol] + Protoheme [cytosol] + Phosphate [cytosol]
   Genes: k141_253_14 and k141_281_16

227. Protoheme transport via ABC system (periplasm) (PHEMEabcpp), EC 3.6.3.41
   ATP [cytosol] + H2O [cytosol] + Protoheme [cytosol] -> ADP [cytosol] + H+ [cytosol] + Protoheme [periplasm] + Phosphate [cytosol]
   Genes: k141_182_2

228. Spermidine transport via ABC system (periplasm) (SPMDabcpp), EC 3.6.3.31
   ATP [cytosol] + H2O [cytosol] + Spermidine [periplasm] -> ADP [cytosol] + H+ [cytosol] + Phosphate [cytosol] + Spermidine [cytosol]
   Genes: k141_204_107 or (k141_204_106 and k141_204_107) or (k141_204_105 and k141_204_106 and k141_204_107)

229. Spermidine transport out via proton antiport (periplasm) (SPMDt3pp)
   H+ [periplasm] + Spermidine [cytosol] -> H+ [cytosol] + Spermidine [periplasm]

230. Uracil transport in via proton symport (periplasm) (URAt2pp)
   H+ [periplasm] + Uracil [periplasm] -> H+ [cytosol] + Uracil [cytosol]
   Genes: k141_287_52 or k141_70_1

231. Uracil export via facillitated diffusion (periplasm) (URAtpp)
   Uracil [cytosol] -> Uracil [periplasm]